One subsystem of KBase model GCF_000063585.1, a genome-scale metabolic model of Clostridium botulinum A str. ATCC 3502: 5 reactions and 9 genes.
The model file names no subsystems; reactions are grouped by the subsystem or pathway that their identifiers have in BiGG, VMH, KEGG or MetaCyc, so a group may be only a fragment of its pathway.

1. UDPglucose 4-epimerase, EC 5.1.3.2
   UDP-glucose <=> UDP-galactose  (cytosol)
   Genes: galE and CBO_RS13305 and CBO_RS13355 and CBO_RS13135

2. UDP-D-galactopyranose furanomutase, EC 5.4.99.9
   UDP-galactose <=> UDP-D-galacto-1,4-furanose  (cytosol)
   Genes: glf

3. Galactitol-1-phosphate:NAD oxidoreductase, EC 1.1.1.-, 1.1.1.251
   NAD + Galactitol 1-phosphate <=> NADH + H+ + D-Tagatose 6-phosphate  (cytosol)
   Genes: CBO_RS16910

4. ATP:D-tagatose-6-phosphate 1-phosphotransferase, EC 2.7.1.11, 2.7.1.144, 2.7.1.56
   ATP + D-Tagatose 6-phosphate <=> ADP + H+ + D-Tagatose 1,6-biphosphate  (cytosol)
   Genes: pfkB or pfkA

5. D-tagatose 1,6-bisphosphate D-glyceraldehyde-3-phosphate-lyase (glycerone-phosphate-forming), EC 4.1.2.40
   D-Tagatose 1,6-biphosphate <=> Glycerone-phosphate + Glyceraldehyde3-phosphate  (cytosol)
   Genes: CBO_RS09790

Subsystem: Galactose metabolism